Sulfur cycle - Nitratidesulfovibrio vulgaris DP4
KEGG pathway dvl01320
Organism: Nitratidesulfovibrio vulgaris DP4 (Prokaryotes > Bacteria > Thermodesulfobacteriota > Nitratidesulfovibrio)
Genes are placed on KEGG's reference pathway by orthology. The organism may not use every step.
Class: Pathway map

[Dissimilatory sulfate reduction, sulfate => H2S (module M00596, complete in this genome)]
(1) Sulfate => Adenylyl sulfate. ATP + Sulfate <=> Diphosphate + Adenylyl sulfate (R00529, EC 2.7.7.4). Catalysed by sulfate adenylyltransferase: Dvul_1771.
(2) Adenylyl sulfate => Sulfite. AMP + Sulfite + FAD <=> Adenylyl sulfate + FADH2 (R08553, EC 1.8.99.2). Catalysed by adenylylsulfate reductase, subunit A: Dvul_2136; adenylylsulfate reductase, subunit B: Dvul_2137.
(3) Sulfite => Protein-trisulfide. Protein-trisulfide + NAD+ + 3 H2O <=> Protein dithiol + Sulfite + NADH + H+ (R00861, EC 1.8.1.22). Catalysed by dissimilatory sulfite reductase alpha subunit: Dvul_2532; dissimilatory sulfite reductase beta subunit: Dvul_2531.
(4) Protein-trisulfide => Hydrogen sulfide. Hydrogen sulfide + Protein dithiol + 2 p-Benzoquinone <=> Protein-trisulfide + 2 Hydroquinone (R13227, EC 1.8.5.10). Catalysed by [DsrC]-trisulfide reductase subunit M: Dvul_1775; [DsrC]-trisulfide reductase subunit K: Dvul_1776; [DsrC]-trisulfide reductase subunit J: Dvul_1777; [DsrC]-trisulfide reductase subunit O: Dvul_1778; [DsrC]-trisulfide reductase subunit P: Dvul_1779.

[Assimilatory sulfate reduction, sulfate => H2S (module M00176, partly present)]
(1) Sulfate => Adenylyl sulfate. Reaction R00529 (Dvul_1771), as in step 1 of module M00596.
(2) Adenylyl sulfate => 3'-Phosphoadenylyl sulfate. ATP + Adenylyl sulfate <=> ADP + 3'-Phosphoadenylyl sulfate (R00509, EC 2.7.1.25). Catalysed by adenylylsulfate kinase: Dvul_3030.
(3) 3'-Phosphoadenylyl sulfate => Sulfite. Thioredoxin + 3'-Phosphoadenylyl sulfate <=> Thioredoxin disulfide + Sulfite + Adenosine 3',5'-bisphosphate (R02021, EC 1.8.4.8). Catalysed by phosphoadenosine phosphosulfate reductase: Dvul_1567.
(4) Sulfite => Hydrogen sulfide. Reaction R00858 or R00859. No gene is listed for this step.

[Further reactions]
Hydrogen sulfide => L-Cysteine. O-Acetyl-L-serine + Hydrogen sulfide <=> L-Cysteine + Acetate (R00897, EC 2.5.1.47). Catalysed by cysteine synthase: Dvul_2297.

[Modules complete in this genome]
Cysteine biosynthesis, serine => cysteine (M00021)
Dissimilatory sulfate reduction, sulfate => H2S (M00596)
